Propanoate metabolism in an organism or community that the file does not name
Subsystem of 1338 (emmaatlls/git_repository_emma), a genome-scale metabolic model of an organism or community that the file does not name. It holds 5 reactions and 4 genes.
The model file names no subsystems; reactions are grouped by the subsystem or pathway that their identifiers have in BiGG, VMH, KEGG or MetaCyc, so a group may be only a fragment of its pathway.

1. APAT_1
   ATP + Propionate (n-C3:0) <=> Propionyladenylate + Diphosphate  (cytosol)
   Genes: JHFHOD_02808

2. PACPT_1
   Coenzyme A + Propionyladenylate <=> AMP + Propanoyl-CoA  (cytosol)
   Genes: JHFHOD_02808

3. Propionyl-CoA carboxylase (PPCOAC), EC 6.4.1.3
   ATP + Bicarbonate + Propanoyl-CoA => ADP + H+ + (S)-Methylmalonyl-CoA + Phosphate  (cytosol)
   Genes: JHFHOD_01464 or (JHFHOD_01464 and JHFHOD_02337)
   Rhea 23720, 23721; KEGG R01859; MetaNetX MNXR103100

4. PPNDH2
   Flavin adenine dinucleotide oxidized + Propanoyl-CoA <=> Flavin adenine dinucleotide reduced + Propenoyl-CoA  (cytosol)
   Genes: JHFHOD_01024

5. (S)-Methylmalonate semialdehyde:NAD+ oxidoreductase (CoA-propanoylating) (MMTSAO), EC 1.2.1.27
   Coenzyme A + (S)-Methylmalonate semialdehyde + Nicotinamide adenine dinucleotide => CO2 + Nicotinamide adenine dinucleotide - reduced + Propanoyl-CoA  (cytosol)
   Genes: JHFHOD_01024
   Rhea 31047, 31048; KEGG R00935; MetaNetX MNXR101666